Path2Models BMID000000141854: Butirosin and neomycin biosynthesis
Organism: Bacillus anthracis (strain A0248)
1 reaction and 1 gene.
The model assigns no subsystems; reactions are grouped by the KEGG pathway of their KEGG reaction, so a group may be only a fragment of its pathway. Arrows are two-way because the pipeline did not curate directions.

1. ATP:D-glucose 6-phosphotransferase, EC 2.7.1.1, 2.7.1.2
   H(+) + beta-D-glucose 6-phosphate(2-) + ADP ⇌ ATP + D-glucopyranose  (intracellular)
   Genes: BAA_4506